One subsystem of AGORA2 Escherichia coli P0305260 10, a genome-scale metabolic model of Escherichia coli P0305260 10, version 2.01: 4 reactions and 4 genes.

1. Adenine Phosphoribosyltransferase, EC 2.4.2.7, 2.4.2.8
   Adenine + 5-Phospho-alpha-D-ribose 1-diphosphate → AMP + Diphosphate  (cytosol)
   Genes: ECP030526010_RS02790

2. Guanine Phosphoribosyltransferase, EC 2.4.2.22, 2.4.2.7, 2.4.2.8
   Guanine + 5-Phospho-alpha-D-ribose 1-diphosphate → GMP + Diphosphate  (cytosol)
   Genes: ECP030526010_RS00575 or ECP030526010_RS01480

3. Hypoxanthine Phosphoribosyltransferase (Hypoxanthine), EC 2.4.2.8
   Hypoxanthine + 5-Phospho-alpha-D-ribose 1-diphosphate → IMP + Diphosphate  (cytosol)
   Genes: ECP030526010_RS00575

4. uracil phosphoribosyltransferase, EC 2.4.2.9
   5-Phospho-alpha-D-ribose 1-diphosphate + uracil → Diphosphate + UMP  (cytosol)
   Genes: unknown gene and ECP030526010_RS13700

Genes: ECP030526010_RS02790, ECP030526010_RS00575, ECP030526010_RS01480, ECP030526010_RS13700

Subsystem: Nucleotide salvage pathway